Gut microbiome atlas model msp_0422: Cysteine and methionine metabolism
Organism: Romboutsia timonensis (metagenomic species pangenome msp_0422)
27 reactions.
The model file names no subsystems; reactions are grouped by the subsystem or pathway that their identifiers have in BiGG, VMH, KEGG or MetaCyc, so a group may be only a fragment of its pathway.

- Acetyl-CoA + L-Serine → CoA + O-Acetyl-L-serine in the cytosol. serine O-acetyltransferase (EC 2.3.1.30), no gene assigned.
- H2S + O-Acetyl-L-serine → Acetate + H+ + L-Cysteine in the cytosol. O3-Acetyl-L-serine acetate-lyase (adding hydrogen sulfide) (EC 2.5.1.47, 2.5.1.65, 4.2.99.8), no gene assigned.
- L-Cysteine + O-Acetyl-L-homoserine ⇌ Acetate + Cystathionine in the cytosol. O-Acetyl-L-homoserine succinate-lyase (adding cysteine) (EC 2.5.1.49, 4.2.99.9), no gene assigned.
- H2O + L-Cysteine → NH3 + Pyruvate + H2S in the cytosol. L-Cysteine L-homocysteine-lyase (deaminating) (EC 4.1.99.1, 4.4.1.1, 4.4.1.8), no gene assigned.
- H2O + L-Cystine ⇌ NH3 + Pyruvate + Thiocysteine in the cytosol. L-Cystine Lysteine-lyase (deaminating) (EC 4.4.1.1, 4.4.1.8), no gene assigned.
- H2S + O-Acetyl-L-homoserine → Acetate + H+ + Homocysteine in the cytosol. O-Acetyl-L-homoserine acetate-lyase (adding methanethiol) (EC 2.5.1.49, 4.2.99.8, 4.2.99.10), no gene assigned.
- 5-Methyltetrahydrofolate + Homocysteine → L-Methionine + Tetrahydrofolate in the cytosol. 5-Methyltetrahydrofolate:L-homocysteine S-methyltransferase (EC 2.1.1.13, 2.1.1.14), no gene assigned.
- H2O + ATP + L-Methionine ⇌ Phosphate + PPi + S-Adenosyl-L-methionine in the cytosol. ATP:L-methione S-adenosyltransferase (EC 2.5.1.6), no gene assigned.
- S-Adenosyl-L-methionine + H+ → CO2 + S-Adenosylmethioninamine in the cytosol. S-Adenosyl-L-methionine carboxy-lyase (EC 4.1.1.50), no gene assigned.
- Putrescine + S-Adenosylmethioninamine → H+ + 5-Methylthioadenosine + Spermidine in the cytosol. S-Adenosylmethioninamine:putrescine 3-aminopropyltransferase (EC 2.5.1.16), no gene assigned.
- H2O + 5-Methylthioadenosine ⇌ Adenine + 5-Methylthio-D-ribose in the cytosol. Methylthioadenosine methylthioribohydrolase (EC 3.2.2.16, 3.2.2.9), no gene assigned.
- H2O + S-Adenosyl-homocysteine ⇌ Adenine + S-Ribosylhomocysteine in the cytosol. S-Adenosyl-L-homocysteine homocysteinylribohydrolase (EC 3.2.2.9), no gene assigned.
- Spermidine + S-Adenosylmethioninamine → H+ + 5-Methylthioadenosine + Spermine in the cytosol. S-Adenosylmethioninamine:putrescine 3-aminopropyltransferase (EC 2.5.1.16, 2.5.1.22), no gene assigned.
- S-Adenosyl-L-methionine + DNA cytosine → S-Adenosyl-homocysteine + H+ + DNA 5-methylcytosine in the cytosol. S-Adenosyl-L-methionine:DNA (cytosine-5-)-methyltransferase (EC 2.1.1.37), no gene assigned.
- H2O + L-Methionine ⇌ NH3 + 2-Oxobutyrate + MTTL in the cytosol. L-Methionine methanethiol-lyase (deaminating) (EC 4.4.1.11), no gene assigned.
- L-Glutamate + 4-methylthio 2-oxobutyrate ⇌ 2-Oxoglutarate + L-Methionine in the cytosol. 2-keto-4-methylthiobutyrate transamination (EC 2.6.1.5, 2.6.1.57), no gene assigned.
- 2-Oxoglutarate + L-Cysteine ⇌ L-Glutamate + Mercaptopyruvate in the cytosol. L-Cysteine:2-oxoglutarate aminotransferase (EC 2.6.1.3, 2.6.1.1), no gene assigned.
- 2-Oxoglutarate + L-Cysteate ⇌ L-Glutamate + 3-Sulfopyruvate in the cytosol. L-Cysteate:2-oxoglutarate aminotransferase (EC 2.6.1.1), no gene assigned.
- L-Glutamate + 3-Sulfinopyruvate → 2-Oxoglutarate + 3-Sulfinoalanine in the cytosol. 3-Sulfino-L-alanine:2-oxoglutarate aminotransferase (EC 2.6.1.1), no gene assigned.
- H+ + 3-Sulfinoalanine ⇌ L-Alanine + Sulfur dioxide in the cytosol. 3-Sulfino-L-alanine 4-carboxy-lyase (EC 4.1.1.12), no gene assigned.
- NADH + H+ + 3-Sulfopyruvate → NAD + (2R)-3-Sulfolactate in the cytosol. (R)-2-hydroxyacid:NAD+ oxidoreductase (EC 1.1.1.272), no gene assigned.
- NADH + H+ + Mercaptopyruvate → NAD + 3-Mercaptolactate in the cytosol. 3-Mercaptolactate:NAD+ oxidoreductase (EC 1.1.1.27), no gene assigned.
- Sulfite + Mercaptopyruvate → Pyruvate + H+ + H2S2O3 in the cytosol. 3-Mercaptopyruvate:cyanide sulfurtransferase (EC 2.8.1.2), no gene assigned.
- H2S2O3 + O-Acetyl-L-homoserine + trdrd → Acetate + Sulfite + Homocysteine + trdox in the cytosol. O-Acetyl-L-homoserine acetate-lyase (adding methanethiol) (EC 2.5.1.49), no gene assigned.
- H2S + O-Succinyl-L-homoserine → Succinate + H+ + Homocysteine in the cytosol. O-Succinyl-L-homoserine succinate-lyase (adding cysteine) (EC 2.5.1.48, 4.2.99.9, 2.5.1.-), no gene assigned.
- L-Serine ⇌ H2O + Dehydroalanine in the cytosol. L-Serine hydro-lyase (deaminating) (EC 4.3.1.17), no gene assigned.
- H2O + O-Succinyl-L-homoserine → NH3 + Succinate + H+ + 2-Oxobutyrate in the cytosol. O-Succinyl-L-homoserine succinate-lyase (adding cysteine) (EC 2.5.1.48, 4.2.99.9), no gene assigned.